Pathway: O-Antigen repeat unit biosynthesis - Synechococcus sp. LA31
KEGG pathway synl00542
Organism: Synechococcus sp. LA31 (Prokaryotes > Bacteria > Cyanobacteriota > Synechococcus)
The steps and any description are KEGG's general ones. This genome's genes are matched to them by orthology.
Only part of this genome's gene assignments is listed here.
Class: Metabolism > Glycan biosynthesis and metabolism

Genes
* KJJ24_10380: undecaprenyl/decaprenyl-phosphate alpha-N-acetylglucosaminyl 1-phosphate transferase [K02851; EC 2.7.8.33, 2.7.8.35]
